Nitrotoluene degradation in Anaerobaculum mobile (strain ATCC BAA-54 / DSM 13181 / NGA)
Subsystem of Path2Models BMID000000142336, a genome-scale metabolic model of Anaerobaculum mobile (strain ATCC BAA-54 / DSM 13181 / NGA). It holds 1 reaction and 7 genes.
The model assigns no subsystems; reactions are grouped by the KEGG pathway of their KEGG reaction, so a group may be only a fragment of its pathway. Arrows are two-way because the pipeline did not curate directions.

- 2,4-Diamino-6-nitrotoluene <=> 2,4-Diamino-6-hydroxylaminotoluene in the intracellular. R08034 (EC 1.12.7.2, 1.12.99.6, 1.2.7.1, 1.2.7.4, 1.2.99.2, 2.1.1.245), encoded by Anamo_1395 or Anamo_1396 or Anamo_1397 or Anamo_1349 or Anamo_1355 or Anamo_1356 or Anamo_1436.